Metabolic pathways - Burkholderia ambifaria AMMD (part 1 of 11)
KEGG pathway bam01100
Organism: Burkholderia ambifaria AMMD (Prokaryotes > Bacteria > Betaproteobacteria > Burkholderia)
Derived from the reference map by orthology, which does not show that the pathway is active here.
Class: Pathway map

Fatty acid biosynthesis, elongation (module M00083, complete in this genome)
1) Acetyl-[acyl-carrier protein] + Malonyl-[acyl-carrier protein] <=> Acetoacetyl-[acp]. Acetyl-[acyl-carrier protein] + Malonyl-[acyl-carrier protein] <=> Acetoacetyl-[acp] + CO2 + Acyl-carrier protein (R04355, EC 2.3.1.179, 2.3.1.41). Catalysed by 3-oxoacyl-[acyl-carrier-protein] synthase I: Bamb_2818, Bamb_3608, Bamb_3612; 3-oxoacyl-[acyl-carrier-protein] synthase II: Bamb_1001, Bamb_3611.
2) Acetoacetyl-[acp] <=> (3R)-3-Hydroxybutanoyl-[acyl-carrier protein]. (3R)-3-Hydroxybutanoyl-[acyl-carrier protein] + NADP+ <=> Acetoacetyl-[acp] + NADPH + H+ (R04533, EC 1.1.1.100). Catalysed by 3-oxoacyl-[acyl-carrier protein] reductase: Bamb_0999, Bamb_1298, Bamb_2330, Bamb_2430, Bamb_2464, Bamb_2528, Bamb_2810, Bamb_3610, Bamb_4181, Bamb_5347, Bamb_6431.
3) (3R)-3-Hydroxybutanoyl-[acyl-carrier protein] <=> But-2-enoyl-[acyl-carrier protein]. (3R)-3-Hydroxybutanoyl-[acyl-carrier protein] <=> But-2-enoyl-[acyl-carrier protein] + H2O (R04428, EC 4.2.1.59). Catalysed by 3-hydroxyacyl-[acyl-carrier-protein] dehydratase: Bamb_2041.
4) But-2-enoyl-[acyl-carrier protein] <=> Butyryl-[acp]. Butyryl-[acp] + NAD+ <=> But-2-enoyl-[acyl-carrier protein] + NADH + H+ (R04429, EC 1.3.1.9). Catalysed by enoyl-[acyl-carrier protein] reductase / trans-2-enoyl-CoA reductase (NAD+): Bamb_4797.
5) Butyryl-[acp] + Malonyl-[acyl-carrier protein] <=> 3-Oxohexanoyl-[acp]. Butyryl-[acp] + Malonyl-[acyl-carrier protein] <=> 3-Oxohexanoyl-[acp] + CO2 + Acyl-carrier protein (R04952, EC 2.3.1.179, 2.3.1.41). Catalysed by 3-oxoacyl-[acyl-carrier-protein] synthase I: Bamb_2818, Bamb_3608, Bamb_3612; 3-oxoacyl-[acyl-carrier-protein] synthase II: Bamb_1001, Bamb_3611.
6) 3-Oxohexanoyl-[acp] <=> (3R)-3-Hydroxyhexanoyl-[acyl-carrier protein]. (3R)-3-Hydroxyhexanoyl-[acyl-carrier protein] + NADP+ <=> 3-Oxohexanoyl-[acp] + NADPH + H+ (R04953, EC 1.1.1.100). Catalysed by 3-oxoacyl-[acyl-carrier protein] reductase: Bamb_0999, Bamb_1298, Bamb_2330, Bamb_2430, Bamb_2464, Bamb_2528, Bamb_2810, Bamb_3610, Bamb_4181, Bamb_5347, Bamb_6431.
7) (3R)-3-Hydroxyhexanoyl-[acyl-carrier protein] <=> trans-Hex-2-enoyl-[acp]. (3R)-3-Hydroxyhexanoyl-[acyl-carrier protein] <=> trans-Hex-2-enoyl-[acp] + H2O (R04954, EC 4.2.1.59). Catalysed by 3-hydroxyacyl-[acyl-carrier-protein] dehydratase: Bamb_2041.
8) trans-Hex-2-enoyl-[acp] <=> Hexanoyl-[acp]. Hexanoyl-[acp] + NAD+ <=> trans-Hex-2-enoyl-[acp] + NADH + H+ (R04955, EC 1.3.1.9). Catalysed by enoyl-[acyl-carrier protein] reductase / trans-2-enoyl-CoA reductase (NAD+): Bamb_4797.
9) Hexanoyl-[acp] + Malonyl-[acyl-carrier protein] <=> 3-Oxooctanoyl-[acp]. Hexanoyl-[acp] + Malonyl-[acyl-carrier protein] <=> 3-Oxooctanoyl-[acp] + CO2 + Acyl-carrier protein (R04957, EC 2.3.1.179, 2.3.1.41). Catalysed by 3-oxoacyl-[acyl-carrier-protein] synthase I: Bamb_2818, Bamb_3608, Bamb_3612; 3-oxoacyl-[acyl-carrier-protein] synthase II: Bamb_1001, Bamb_3611.
10) 3-Oxooctanoyl-[acp] <=> (3R)-3-Hydroxyoctanoyl-[acyl-carrier protein]. (3R)-3-Hydroxyoctanoyl-[acyl-carrier protein] + NADP+ <=> 3-Oxooctanoyl-[acp] + NADPH + H+ (R04536, EC 1.1.1.100). Catalysed by 3-oxoacyl-[acyl-carrier protein] reductase: Bamb_0999, Bamb_1298, Bamb_2330, Bamb_2430, Bamb_2464, Bamb_2528, Bamb_2810, Bamb_3610, Bamb_4181, Bamb_5347, Bamb_6431.
11) (3R)-3-Hydroxyoctanoyl-[acyl-carrier protein] <=> trans-Oct-2-enoyl-[acp]. (3R)-3-Hydroxyoctanoyl-[acyl-carrier protein] <=> trans-Oct-2-enoyl-[acp] + H2O (R04537, EC 4.2.1.59). Catalysed by 3-hydroxyacyl-[acyl-carrier-protein] dehydratase: Bamb_2041.
12) trans-Oct-2-enoyl-[acp] <=> Octanoyl-[acp]. Octanoyl-[acp] + NAD+ <=> trans-Oct-2-enoyl-[acp] + NADH + H+ (R04958, EC 1.3.1.9). Catalysed by enoyl-[acyl-carrier protein] reductase / trans-2-enoyl-CoA reductase (NAD+): Bamb_4797.
13) Octanoyl-[acp] + Malonyl-[acyl-carrier protein] <=> 3-Oxodecanoyl-[acp]. Octanoyl-[acp] + Malonyl-[acyl-carrier protein] <=> 3-Oxodecanoyl-[acp] + CO2 + Acyl-carrier protein (R04960, EC 2.3.1.179, 2.3.1.41). Catalysed by 3-oxoacyl-[acyl-carrier-protein] synthase I: Bamb_2818, Bamb_3608, Bamb_3612; 3-oxoacyl-[acyl-carrier-protein] synthase II: Bamb_1001, Bamb_3611.
14) 3-Oxodecanoyl-[acp] <=> (3R)-3-Hydroxydecanoyl-[acyl-carrier protein]. (3R)-3-Hydroxydecanoyl-[acyl-carrier protein] + NADP+ <=> 3-Oxodecanoyl-[acp] + NADPH (R04534, EC 1.1.1.100). Catalysed by 3-oxoacyl-[acyl-carrier protein] reductase: Bamb_0999, Bamb_1298, Bamb_2330, Bamb_2430, Bamb_2464, Bamb_2528, Bamb_2810, Bamb_3610, Bamb_4181, Bamb_5347, Bamb_6431.
15) (3R)-3-Hydroxydecanoyl-[acyl-carrier protein] <=> trans-Dec-2-enoyl-[acp]. (3R)-3-Hydroxydecanoyl-[acyl-carrier protein] <=> trans-Dec-2-enoyl-[acp] + H2O (R04535, EC 4.2.1.59). Catalysed by 3-hydroxyacyl-[acyl-carrier-protein] dehydratase: Bamb_2041.
16) trans-Dec-2-enoyl-[acp] <=> Decanoyl-[acp]. Decanoyl-[acp] + NAD+ <=> trans-Dec-2-enoyl-[acp] + NADH + H+ (R04961, EC 1.3.1.9). Catalysed by enoyl-[acyl-carrier protein] reductase / trans-2-enoyl-CoA reductase (NAD+): Bamb_4797.
17) Decanoyl-[acp] + Malonyl-[acyl-carrier protein] <=> 3-Oxododecanoyl-[acp]. Decanoyl-[acp] + Malonyl-[acyl-carrier protein] <=> 3-Oxododecanoyl-[acp] + CO2 + Acyl-carrier protein (R04963, EC 2.3.1.179, 2.3.1.41). Catalysed by 3-oxoacyl-[acyl-carrier-protein] synthase I: Bamb_2818, Bamb_3608, Bamb_3612; 3-oxoacyl-[acyl-carrier-protein] synthase II: Bamb_1001, Bamb_3611.
18) 3-Oxododecanoyl-[acp] <=> (3R)-3-Hydroxydodecanoyl-[acyl-carrier protein]. (3R)-3-Hydroxydodecanoyl-[acyl-carrier protein] + NADP+ <=> 3-Oxododecanoyl-[acp] + NADPH + H+ (R04964, EC 1.1.1.100). Catalysed by 3-oxoacyl-[acyl-carrier protein] reductase: Bamb_0999, Bamb_1298, Bamb_2330, Bamb_2430, Bamb_2464, Bamb_2528, Bamb_2810, Bamb_3610, Bamb_4181, Bamb_5347, Bamb_6431.
19) (3R)-3-Hydroxydodecanoyl-[acyl-carrier protein] <=> trans-Dodec-2-enoyl-[acp]. (3R)-3-Hydroxydodecanoyl-[acyl-carrier protein] <=> trans-Dodec-2-enoyl-[acp] + H2O (R04965, EC 4.2.1.59). Catalysed by 3-hydroxyacyl-[acyl-carrier-protein] dehydratase: Bamb_2041.
20) trans-Dodec-2-enoyl-[acp] <=> Dodecanoyl-[acyl-carrier protein]. Dodecanoyl-[acyl-carrier protein] + NAD+ <=> trans-Dodec-2-enoyl-[acp] + NADH + H+ (R04724, EC 1.3.1.9). Catalysed by enoyl-[acyl-carrier protein] reductase / trans-2-enoyl-CoA reductase (NAD+): Bamb_4797.
21) Dodecanoyl-[acyl-carrier protein] + Malonyl-[acyl-carrier protein] <=> 3-Oxotetradecanoyl-[acp]. Dodecanoyl-[acyl-carrier protein] + Malonyl-[acyl-carrier protein] <=> 3-Oxotetradecanoyl-[acp] + CO2 + Acyl-carrier protein (R04726, EC 2.3.1.179, 2.3.1.41). Catalysed by 3-oxoacyl-[acyl-carrier-protein] synthase I: Bamb_2818, Bamb_3608, Bamb_3612; 3-oxoacyl-[acyl-carrier-protein] synthase II: Bamb_1001, Bamb_3611.
22) 3-Oxotetradecanoyl-[acp] <=> (3R)-3-Hydroxytetradecanoyl-[acyl-carrier protein]. (3R)-3-Hydroxytetradecanoyl-[acyl-carrier protein] + NADP+ <=> 3-Oxotetradecanoyl-[acp] + NADPH + H+ (R04566, EC 1.1.1.100). Catalysed by 3-oxoacyl-[acyl-carrier protein] reductase: Bamb_0999, Bamb_1298, Bamb_2330, Bamb_2430, Bamb_2464, Bamb_2528, Bamb_2810, Bamb_3610, Bamb_4181, Bamb_5347, Bamb_6431.
23) (3R)-3-Hydroxytetradecanoyl-[acyl-carrier protein] <=> trans-Tetradec-2-enoyl-[acp]. (3R)-3-Hydroxytetradecanoyl-[acyl-carrier protein] <=> trans-Tetradec-2-enoyl-[acp] + H2O (R04568, EC 4.2.1.59). Catalysed by 3-hydroxyacyl-[acyl-carrier-protein] dehydratase: Bamb_2041.
24) trans-Tetradec-2-enoyl-[acp] <=> Tetradecanoyl-[acp]. Tetradecanoyl-[acp] + NAD+ <=> trans-Tetradec-2-enoyl-[acp] + NADH + H+ (R04966, EC 1.3.1.9). Catalysed by enoyl-[acyl-carrier protein] reductase / trans-2-enoyl-CoA reductase (NAD+): Bamb_4797.
25) Tetradecanoyl-[acp] + Malonyl-[acyl-carrier protein] <=> 3-Oxohexadecanoyl-[acp]. Tetradecanoyl-[acp] + Malonyl-[acyl-carrier protein] <=> 3-Oxohexadecanoyl-[acp] + CO2 + Acyl-carrier protein (R04968, EC 2.3.1.179, 2.3.1.41). Catalysed by 3-oxoacyl-[acyl-carrier-protein] synthase I: Bamb_2818, Bamb_3608, Bamb_3612; 3-oxoacyl-[acyl-carrier-protein] synthase II: Bamb_1001, Bamb_3611.
26) 3-Oxohexadecanoyl-[acp] <=> (3R)-3-Hydroxypalmitoyl-[acyl-carrier protein]. (3R)-3-Hydroxypalmitoyl-[acyl-carrier protein] + NADP+ <=> 3-Oxohexadecanoyl-[acp] + NADPH + H+ (R04543, EC 1.1.1.100). Catalysed by 3-oxoacyl-[acyl-carrier protein] reductase: Bamb_0999, Bamb_1298, Bamb_2330, Bamb_2430, Bamb_2464, Bamb_2528, Bamb_2810, Bamb_3610, Bamb_4181, Bamb_5347, Bamb_6431.
27) (3R)-3-Hydroxypalmitoyl-[acyl-carrier protein] <=> trans-Hexadec-2-enoyl-[acp]. (3R)-3-Hydroxypalmitoyl-[acyl-carrier protein] <=> trans-Hexadec-2-enoyl-[acp] + H2O (R04544, EC 4.2.1.59). Catalysed by 3-hydroxyacyl-[acyl-carrier-protein] dehydratase: Bamb_2041.
28) trans-Hexadec-2-enoyl-[acp] <=> Hexadecanoyl-[acp]. Hexadecanoyl-[acp] + NAD+ <=> trans-Hexadec-2-enoyl-[acp] + NADH + H+ (R04969, EC 1.3.1.9). Catalysed by enoyl-[acyl-carrier protein] reductase / trans-2-enoyl-CoA reductase (NAD+): Bamb_4797.

beta-Oxidation (module M00087, complete in this genome)
1) Palmitoyl-CoA <=> trans-Hexadec-2-enoyl-CoA. Palmitoyl-CoA + FAD <=> trans-Hexadec-2-enoyl-CoA + FADH2 (R01279, EC 1.3.3.6, 1.3.8.7). Catalysed by acyl-CoA oxidase: Bamb_6234; acyl-CoA dehydrogenase: Bamb_1567, Bamb_3636, Bamb_5081, Bamb_6136, Bamb_6270.
2) trans-Hexadec-2-enoyl-CoA <=> (S)-3-Hydroxyhexadecanoyl-CoA. (S)-3-Hydroxyhexadecanoyl-CoA <=> trans-Hexadec-2-enoyl-CoA + H2O (R04738, EC 4.2.1.17). Catalysed by enoyl-CoA hydratase: Bamb_0449.
3) (S)-3-Hydroxyhexadecanoyl-CoA <=> 3-Oxopalmitoyl-CoA. (S)-3-Hydroxyhexadecanoyl-CoA + NAD+ <=> 3-Oxopalmitoyl-CoA + NADH + H+ (R04737, EC 1.1.1.35). Catalysed by 3-hydroxyacyl-CoA dehydrogenase: Bamb_1894, Bamb_2772, Bamb_2934.
4) 3-Oxopalmitoyl-CoA <=> Tetradecanoyl-CoA + Acetyl-CoA. Tetradecanoyl-CoA + Acetyl-CoA <=> CoA + 3-Oxopalmitoyl-CoA (R03991, EC 2.3.1.16). Catalysed by acetyl-CoA acyltransferase: Bamb_1892, Bamb_2771.
5) Tetradecanoyl-CoA <=> trans-Tetradec-2-enoyl-CoA. Tetradecanoyl-CoA + FAD <=> trans-Tetradec-2-enoyl-CoA + FADH2 (R03990, EC 1.3.3.6, 1.3.8.7). Catalysed by acyl-CoA oxidase: Bamb_6234; acyl-CoA dehydrogenase: Bamb_1567, Bamb_3636, Bamb_5081, Bamb_6136, Bamb_6270.
6) trans-Tetradec-2-enoyl-CoA <=> (S)-3-Hydroxytetradecanoyl-CoA. (S)-3-Hydroxytetradecanoyl-CoA <=> trans-Tetradec-2-enoyl-CoA + H2O (R04740, EC 4.2.1.17). Catalysed by enoyl-CoA hydratase: Bamb_0449.
7) (S)-3-Hydroxytetradecanoyl-CoA <=> 3-Oxotetradecanoyl-CoA. (S)-3-Hydroxytetradecanoyl-CoA + NAD+ <=> 3-Oxotetradecanoyl-CoA + NADH (R04739, EC 1.1.1.35). Catalysed by 3-hydroxyacyl-CoA dehydrogenase: Bamb_1894, Bamb_2772, Bamb_2934.
8) 3-Oxotetradecanoyl-CoA <=> Lauroyl-CoA + Acetyl-CoA. Lauroyl-CoA + Acetyl-CoA <=> CoA + 3-Oxotetradecanoyl-CoA (R03858, EC 2.3.1.16). Catalysed by acetyl-CoA acyltransferase: Bamb_1892, Bamb_2771.
9) Lauroyl-CoA <=> 2-trans-Dodecenoyl-CoA. Lauroyl-CoA + FAD <=> 2-trans-Dodecenoyl-CoA + FADH2 (R03857, EC 1.3.3.6, 1.3.8.7). Catalysed by acyl-CoA oxidase: Bamb_6234; acyl-CoA dehydrogenase: Bamb_1567, Bamb_3636, Bamb_5081, Bamb_6136, Bamb_6270.
10) 2-trans-Dodecenoyl-CoA <=> (S)-3-Hydroxydodecanoyl-CoA. (S)-3-Hydroxydodecanoyl-CoA <=> 2-trans-Dodecenoyl-CoA + H2O (R04170, EC 4.2.1.17). Catalysed by enoyl-CoA hydratase: Bamb_0449.
11) (S)-3-Hydroxydodecanoyl-CoA <=> 3-Oxododecanoyl-CoA. (S)-3-Hydroxydodecanoyl-CoA + NAD+ <=> 3-Oxododecanoyl-CoA + NADH + H+ (R04741, EC 1.1.1.35). Catalysed by 3-hydroxyacyl-CoA dehydrogenase: Bamb_1894, Bamb_2772, Bamb_2934.
12) 3-Oxododecanoyl-CoA <=> Decanoyl-CoA + Acetyl-CoA. Decanoyl-CoA + Acetyl-CoA <=> CoA + 3-Oxododecanoyl-CoA (R04742, EC 2.3.1.16). Catalysed by acetyl-CoA acyltransferase: Bamb_1892, Bamb_2771.
13) Decanoyl-CoA <=> trans-Dec-2-enoyl-CoA. Decanoyl-CoA + FAD <=> trans-Dec-2-enoyl-CoA + FADH2 (R04754, EC 1.3.3.6, 1.3.8.7). Catalysed by acyl-CoA oxidase: Bamb_6234; acyl-CoA dehydrogenase: Bamb_1567, Bamb_3636, Bamb_5081, Bamb_6136, Bamb_6270.
14) trans-Dec-2-enoyl-CoA <=> (S)-Hydroxydecanoyl-CoA. (S)-Hydroxydecanoyl-CoA <=> trans-Dec-2-enoyl-CoA + H2O (R04744, EC 4.2.1.17). Catalysed by enoyl-CoA hydratase: Bamb_0449.
15) (S)-Hydroxydecanoyl-CoA <=> 3-Oxodecanoyl-CoA. (S)-Hydroxydecanoyl-CoA + NAD+ <=> 3-Oxodecanoyl-CoA + NADH + H+ (R04743, EC 1.1.1.35). Catalysed by 3-hydroxyacyl-CoA dehydrogenase: Bamb_1894, Bamb_2772, Bamb_2934.
16) 3-Oxodecanoyl-CoA <=> Octanoyl-CoA + Acetyl-CoA. Octanoyl-CoA + Acetyl-CoA <=> CoA + 3-Oxodecanoyl-CoA (R03778, EC 2.3.1.16). Catalysed by acetyl-CoA acyltransferase: Bamb_1892, Bamb_2771.
17) Octanoyl-CoA <=> trans-Oct-2-enoyl-CoA. Octanoyl-CoA + FAD <=> trans-Oct-2-enoyl-CoA + FADH2 (R03777, EC 1.3.3.6, 1.3.8.7). Catalysed by acyl-CoA oxidase: Bamb_6234; acyl-CoA dehydrogenase: Bamb_1567, Bamb_3636, Bamb_5081, Bamb_6136, Bamb_6270.
18) trans-Oct-2-enoyl-CoA <=> (S)-3-Hydroxyoctanoyl-CoA. (S)-3-Hydroxyoctanoyl-CoA <=> trans-Oct-2-enoyl-CoA + H2O (R04746, EC 4.2.1.17). Catalysed by enoyl-CoA hydratase: Bamb_0449.
19) (S)-3-Hydroxyoctanoyl-CoA <=> 3-Oxooctanoyl-CoA. (S)-3-Hydroxyoctanoyl-CoA + NAD+ <=> 3-Oxooctanoyl-CoA + NADH + H+ (R04745, EC 1.1.1.35). Catalysed by 3-hydroxyacyl-CoA dehydrogenase: Bamb_1894, Bamb_2772, Bamb_2934.
20) 3-Oxooctanoyl-CoA <=> Hexanoyl-CoA + Acetyl-CoA. Hexanoyl-CoA + Acetyl-CoA <=> CoA + 3-Oxooctanoyl-CoA (R04747, EC 2.3.1.16). Catalysed by acetyl-CoA acyltransferase: Bamb_1892, Bamb_2771.
21) Hexanoyl-CoA <=> trans-Hex-2-enoyl-CoA. Hexanoyl-CoA + FAD <=> trans-Hex-2-enoyl-CoA + FADH2 (R04751, EC 1.3.3.6, 1.3.8.7). Catalysed by acyl-CoA oxidase: Bamb_6234; acyl-CoA dehydrogenase: Bamb_1567, Bamb_3636, Bamb_5081, Bamb_6136, Bamb_6270.
22) trans-Hex-2-enoyl-CoA <=> (S)-Hydroxyhexanoyl-CoA. (S)-Hydroxyhexanoyl-CoA <=> trans-Hex-2-enoyl-CoA + H2O (R04749, EC 4.2.1.17). Catalysed by enoyl-CoA hydratase: Bamb_0449.
23) (S)-Hydroxyhexanoyl-CoA <=> 3-Oxohexanoyl-CoA. (S)-Hydroxyhexanoyl-CoA + NAD+ <=> 3-Oxohexanoyl-CoA + NADH + H+ (R04748, EC 1.1.1.35). Catalysed by 3-hydroxyacyl-CoA dehydrogenase: Bamb_1894, Bamb_2772, Bamb_2934.
24) 3-Oxohexanoyl-CoA <=> Butanoyl-CoA + Acetyl-CoA. Acetyl-CoA + Butanoyl-CoA <=> CoA + 3-Oxohexanoyl-CoA (R01177, EC 2.3.1.16, 2.3.1.9). Catalysed by acetyl-CoA C-acetyltransferase: Bamb_1728, Bamb_1892, Bamb_2824, Bamb_5771, Bamb_5969; acetyl-CoA acyltransferase: Bamb_1892, Bamb_2771.
25) Butanoyl-CoA <=> Crotonoyl-CoA. Butanoyl-CoA + FAD <=> FADH2 + Crotonoyl-CoA (R01175, EC 1.3.3.6, 1.3.8.7). Catalysed by acyl-CoA oxidase: Bamb_6234; acyl-CoA dehydrogenase: Bamb_1567, Bamb_3636, Bamb_5081, Bamb_6136, Bamb_6270.
26) Crotonoyl-CoA <=> (S)-3-Hydroxybutanoyl-CoA. (S)-3-Hydroxybutanoyl-CoA <=> Crotonoyl-CoA + H2O (R03026, EC 4.2.1.17). Catalysed by enoyl-CoA hydratase: Bamb_0449.
27) (S)-3-Hydroxybutanoyl-CoA <=> Acetoacetyl-CoA. (S)-3-Hydroxybutanoyl-CoA + NAD+ <=> Acetoacetyl-CoA + NADH + H+ (R01975, EC 1.1.1.35). Catalysed by 3-hydroxyacyl-CoA dehydrogenase: Bamb_1894, Bamb_2772, Bamb_2934.
28) Acetoacetyl-CoA <=> Acetyl-CoA. 2 Acetyl-CoA <=> CoA + Acetoacetyl-CoA (R00238, EC 2.3.1.16, 2.3.1.9). Catalysed by acetyl-CoA C-acetyltransferase: Bamb_1728, Bamb_1892, Bamb_2824, Bamb_5771, Bamb_5969; acetyl-CoA acyltransferase: Bamb_1892, Bamb_2771.

Citrate cycle (TCA cycle, Krebs cycle) (module M00009, complete in this genome)
1) Acetyl-CoA + Oxaloacetate <=> Citrate. Citrate + CoA <=> Acetyl-CoA + H2O + Oxaloacetate (R00351, EC 2.3.3.1, 2.3.3.5). Catalysed by citrate synthase: Bamb_2582, Bamb_3316, Bamb_6374; 2-methylcitrate synthase: Bamb_4841.
2) Citrate <=> Isocitrate. Citrate <=> cis-Aconitate + H2O (R01325, EC 4.2.1.3). Catalysed by aconitate hydratase: Bamb_3305; aconitate hydratase 2 / 2-methylisocitrate dehydratase: Bamb_5692. Then: Isocitrate <=> cis-Aconitate + H2O (R01900, EC 4.2.1.3). Catalysed by aconitate hydratase: Bamb_3305; aconitate hydratase 2 / 2-methylisocitrate dehydratase: Bamb_5692. Alternatively: Citrate <=> Isocitrate (R01324, EC 4.2.1.3). Catalysed by aconitate hydratase: Bamb_3305; aconitate hydratase 2 / 2-methylisocitrate dehydratase: Bamb_5692.
3) Isocitrate <=> 2-Oxoglutarate. Isocitrate + NADP+ <=> Oxalosuccinate + NADPH + H+ (R01899, EC 1.1.1.42). Catalysed by isocitrate dehydrogenase: Bamb_2571, Bamb_2572. Then: Oxalosuccinate <=> 2-Oxoglutarate + CO2 (R00268, EC 1.1.1.42). Catalysed by isocitrate dehydrogenase: Bamb_2571, Bamb_2572. Alternatively: Isocitrate + NADP+ <=> 2-Oxoglutarate + CO2 + NADPH + H+ (R00267, EC 1.1.1.42). Catalysed by isocitrate dehydrogenase: Bamb_2571, Bamb_2572.
4) 2-Oxoglutarate + Enzyme N6-(lipoyl)lysine => [Dihydrolipoyllysine-residue succinyltransferase] S-succinyldihydrolipoyllysine. 2-Oxoglutarate + Thiamin diphosphate <=> 3-Carboxy-1-hydroxypropyl-ThPP + CO2 (R00621, EC 1.2.4.2). Catalysed by 2-oxoglutarate dehydrogenase E1 component: Bamb_1390. Then: 3-Carboxy-1-hydroxypropyl-ThPP + Enzyme N6-(lipoyl)lysine <=> [Dihydrolipoyllysine-residue succinyltransferase] S-succinyldihydrolipoyllysine + Thiamin diphosphate (R03316, EC 1.2.4.2). Catalysed by 2-oxoglutarate dehydrogenase E1 component: Bamb_1390. Alternatively: 2-Oxoglutarate + Enzyme N6-(lipoyl)lysine <=> [Dihydrolipoyllysine-residue succinyltransferase] S-succinyldihydrolipoyllysine + CO2 (R01700, EC 1.2.4.2). Catalysed by 2-oxoglutarate dehydrogenase E1 component: Bamb_1390.
5) [Dihydrolipoyllysine-residue succinyltransferase] S-succinyldihydrolipoyllysine => Succinyl-CoA + Enzyme N6-(dihydrolipoyl)lysine. Succinyl-CoA + Enzyme N6-(dihydrolipoyl)lysine <=> CoA + [Dihydrolipoyllysine-residue succinyltransferase] S-succinyldihydrolipoyllysine (R02570, EC 2.3.1.61). Catalysed by 2-oxoglutarate dehydrogenase E2 component (dihydrolipoamide succinyltransferase): Bamb_1391.
6) Enzyme N6-(dihydrolipoyl)lysine <=> Enzyme N6-(lipoyl)lysine. Enzyme N6-(dihydrolipoyl)lysine + NAD+ <=> Enzyme N6-(lipoyl)lysine + NADH + H+ (R07618, EC 1.8.1.4). Catalysed by dihydrolipoyl dehydrogenase: Bamb_1126, Bamb_1392, Bamb_1974, Bamb_2172, Bamb_6503.
7) Succinyl-CoA <=> Succinate. ATP + Succinate + CoA <=> ADP + Orthophosphate + Succinyl-CoA (R00405, EC 6.2.1.5). Catalysed by succinyl-CoA synthetase alpha subunit: Bamb_2695; succinyl-CoA synthetase beta subunit: Bamb_2696. Alternatively: Succinyl-CoA + Acetate <=> Acetyl-CoA + Succinate (R10343, EC 2.8.3.18). Catalysed by succinyl-CoA:acetate CoA-transferase: Bamb_3540.
8) Succinate <=> Fumarate. Quinone + Succinate <=> Hydroquinone + Fumarate (R02164, EC 1.3.5.1). Catalysed by succinate dehydrogenase flavoprotein subunit: Bamb_3313; succinate dehydrogenase iron-sulfur subunit: Bamb_3314; succinate dehydrogenase cytochrome b subunit: Bamb_3311; succinate dehydrogenase membrane anchor subunit: Bamb_3312.
9) Fumarate <=> (S)-Malate. (S)-Malate <=> Fumarate + H2O (R01082, EC 4.2.1.2). Catalysed by fumarate hydratase, class I: Bamb_2233; fumarate hydratase, class II: Bamb_0966.
10) (S)-Malate <=> Oxaloacetate. (S)-Malate + NAD+ <=> Oxaloacetate + NADH + H+ (R00342, EC 1.1.1.37). Catalysed by malate dehydrogenase: Bamb_3309. Alternatively: (S)-Malate + Quinone <=> Oxaloacetate + Hydroquinone (R00361, EC 1.1.5.4). Catalysed by malate dehydrogenase (quinone): Bamb_5100.

Tetrahydrofolate biosynthesis, GTP => THF (module M00126, complete in this genome)
1) GTP <=> Formamidopyrimidine nucleoside triphosphate. GTP + H2O <=> Formamidopyrimidine nucleoside triphosphate (R00428, EC 3.5.4.16). Catalysed by GTP cyclohydrolase IA: Bamb_5014; GTP cyclohydrolase IB: Bamb_3251.
2) Formamidopyrimidine nucleoside triphosphate <=> 2,5-Diaminopyrimidine nucleoside triphosphate. Formamidopyrimidine nucleoside triphosphate + H2O <=> 2,5-Diaminopyrimidine nucleoside triphosphate + Formate (R05046, EC 3.5.4.16). Catalysed by GTP cyclohydrolase IA: Bamb_5014; GTP cyclohydrolase IB: Bamb_3251.
3) 2,5-Diaminopyrimidine nucleoside triphosphate <=> 2,5-Diamino-6-(5'-triphosphoryl-3',4'-trihydroxy-2'-oxopentyl)-amino-4-oxopyrimidine (R05048, EC 3.5.4.16). Catalysed by GTP cyclohydrolase IA: Bamb_5014; GTP cyclohydrolase IB: Bamb_3251.
4) 2,5-Diamino-6-(5'-triphosphoryl-3',4'-trihydroxy-2'-oxopentyl)-amino-4-oxopyrimidine <=> 7,8-Dihydroneopterin 3'-triphosphate. 7,8-Dihydroneopterin 3'-triphosphate + H2O <=> 2,5-Diamino-6-(5'-triphosphoryl-3',4'-trihydroxy-2'-oxopentyl)-amino-4-oxopyrimidine (R04639, EC 3.5.4.16). Catalysed by GTP cyclohydrolase IA: Bamb_5014; GTP cyclohydrolase IB: Bamb_3251.
5) 7,8-Dihydroneopterin 3'-triphosphate <=> Dihydroneopterin phosphate. 7,8-Dihydroneopterin 3'-triphosphate + H2O <=> Dihydroneopterin phosphate + Diphosphate (R04638, EC 3.6.1.67). Catalysed by dihydroneopterin triphosphate diphosphatase: Bamb_2775.
6) Dihydroneopterin phosphate <=> 7,8-Dihydroneopterin. Reaction R04621. No gene is listed for this step.
7) 7,8-Dihydroneopterin <=> 6-(Hydroxymethyl)-7,8-dihydropterin. 7,8-Dihydroneopterin <=> Glycolaldehyde + 6-(Hydroxymethyl)-7,8-dihydropterin (R03504, EC 4.1.2.25). Catalysed by 7,8-dihydroneopterin aldolase/epimerase/oxygenase: Bamb_3026, Bamb_4542.
8) 6-(Hydroxymethyl)-7,8-dihydropterin <=> 6-Hydroxymethyl-7,8-dihydropterin diphosphate. ATP + 6-(Hydroxymethyl)-7,8-dihydropterin <=> AMP + 6-Hydroxymethyl-7,8-dihydropterin diphosphate (R03503, EC 2.7.6.3). Catalysed by 2-amino-4-hydroxy-6-hydroxymethyldihydropteridine diphosphokinase: Bamb_0651.
9) From the product of step 7: 6-(Hydroxymethyl)-7,8-dihydropterin <=> Dihydropteroate. 6-(Hydroxymethyl)-7,8-dihydropterin + 4-Aminobenzoate <=> Dihydropteroate + H2O (R03066, EC 2.5.1.15). Catalysed by dihydropteroate synthase: Bamb_1175.
10) From the product of step 8: 6-Hydroxymethyl-7,8-dihydropterin diphosphate <=> Dihydropteroate. 6-Hydroxymethyl-7,8-dihydropterin diphosphate + 4-Aminobenzoate <=> Diphosphate + Dihydropteroate (R03067, EC 2.5.1.15). Catalysed by dihydropteroate synthase: Bamb_1175.
11) Dihydropteroate <=> Dihydrofolate. ATP + Dihydropteroate + L-Glutamate <=> ADP + Orthophosphate + Dihydrofolate (R02237, EC 6.3.2.12, 6.3.2.17). Catalysed by dihydrofolate synthase / folylpolyglutamate synthase: Bamb_3352.
12) Dihydrofolate <=> Tetrahydrofolate. Tetrahydrofolate + NAD+ <=> Dihydrofolate + NADH + H+ (R00936, EC 1.5.1.3). Catalysed by dihydrofolate reductase: Bamb_0958. Alternatively: Tetrahydrofolate + NADP+ <=> Dihydrofolate + NADPH + H+ (R00939, EC 1.5.1.3). Catalysed by dihydrofolate reductase: Bamb_0958.

De novo purine biosynthesis, PRPP + glutamine => IMP (module M00048, complete in this genome)
1) 5-Phospho-alpha-D-ribose 1-diphosphate + L-Glutamine <=> 5-Phosphoribosylamine. 5-Phosphoribosylamine + Diphosphate + L-Glutamate <=> L-Glutamine + 5-Phospho-alpha-D-ribose 1-diphosphate + H2O (R01072, EC 2.4.2.14). Catalysed by amidophosphoribosyltransferase: Bamb_3355.
2) 5-Phosphoribosylamine <=> 5'-Phosphoribosylglycinamide. ATP + 5-Phosphoribosylamine + Glycine <=> ADP + Orthophosphate + 5'-Phosphoribosylglycinamide (R04144, EC 6.3.4.13). Catalysed by phosphoribosylamine---glycine ligase: Bamb_2333.
3) 5'-Phosphoribosylglycinamide <=> 5'-Phosphoribosyl-N-formylglycinamide. 10-Formyltetrahydrofolate + 5'-Phosphoribosylglycinamide <=> Tetrahydrofolate + 5'-Phosphoribosyl-N-formylglycinamide (R04325, EC 2.1.2.2). Catalysed by phosphoribosylglycinamide formyltransferase 1: Bamb_2557. Alternatively: Formate + ATP + 5'-Phosphoribosylglycinamide <=> ADP + Orthophosphate + 5'-Phosphoribosyl-N-formylglycinamide (R06974, EC 6.3.1.21). Catalysed by phosphoribosylglycinamide formyltransferase 2: Bamb_2358.
4) 5'-Phosphoribosyl-N-formylglycinamide <=> 2-(Formamido)-N1-(5'-phosphoribosyl)acetamidine. ATP + 5'-Phosphoribosyl-N-formylglycinamide + L-Glutamine + H2O <=> ADP + Orthophosphate + 2-(Formamido)-N1-(5'-phosphoribosyl)acetamidine + L-Glutamate (R04463, EC 6.3.5.3). Catalysed by phosphoribosylformylglycinamidine synthase: Bamb_1902.
5) 2-(Formamido)-N1-(5'-phosphoribosyl)acetamidine <=> Aminoimidazole ribotide. ATP + 2-(Formamido)-N1-(5'-phosphoribosyl)acetamidine <=> ADP + Orthophosphate + Aminoimidazole ribotide (R04208, EC 6.3.3.1). Catalysed by phosphoribosylformylglycinamidine cyclo-ligase: Bamb_0655.
6) Aminoimidazole ribotide <=> 5-Carboxyamino-1-(5-phospho-D-ribosyl)imidazole. ATP + Aminoimidazole ribotide + HCO3- <=> ADP + Orthophosphate + 5-Carboxyamino-1-(5-phospho-D-ribosyl)imidazole (R07404, EC 6.3.4.18). Catalysed by 5-(carboxyamino)imidazole ribonucleotide synthase: Bamb_2670.
7) 5-Carboxyamino-1-(5-phospho-D-ribosyl)imidazole <=> 1-(5-Phospho-D-ribosyl)-5-amino-4-imidazolecarboxylate (R07405, EC 5.4.99.18). Catalysed by 5-(carboxyamino)imidazole ribonucleotide mutase: Bamb_2671.
8) 1-(5-Phospho-D-ribosyl)-5-amino-4-imidazolecarboxylate <=> 1-(5'-Phosphoribosyl)-5-amino-4-(N-succinocarboxamide)-imidazole. ATP + 1-(5-Phospho-D-ribosyl)-5-amino-4-imidazolecarboxylate + L-Aspartate <=> ADP + Orthophosphate + 1-(5'-Phosphoribosyl)-5-amino-4-(N-succinocarboxamide)-imidazole (R04591, EC 6.3.2.6). Catalysed by phosphoribosylaminoimidazole-succinocarboxamide synthase: Bamb_2672.
9) 1-(5'-Phosphoribosyl)-5-amino-4-(N-succinocarboxamide)-imidazole <=> 1-(5'-Phosphoribosyl)-5-amino-4-imidazolecarboxamide. 1-(5'-Phosphoribosyl)-5-amino-4-(N-succinocarboxamide)-imidazole <=> Fumarate + 1-(5'-Phosphoribosyl)-5-amino-4-imidazolecarboxamide (R04559, EC 4.3.2.2). Catalysed by adenylosuccinate lyase: Bamb_0561.
10) 1-(5'-Phosphoribosyl)-5-amino-4-imidazolecarboxamide <=> 1-(5'-Phosphoribosyl)-5-formamido-4-imidazolecarboxamide. 10-Formyltetrahydrofolate + 1-(5'-Phosphoribosyl)-5-amino-4-imidazolecarboxamide <=> Tetrahydrofolate + 1-(5'-Phosphoribosyl)-5-formamido-4-imidazolecarboxamide (R04560, EC 2.1.2.3). Catalysed by phosphoribosylaminoimidazolecarboxamide formyltransferase / IMP cyclohydrolase: Bamb_0584.
11) 1-(5'-Phosphoribosyl)-5-formamido-4-imidazolecarboxamide <=> IMP. IMP + H2O <=> 1-(5'-Phosphoribosyl)-5-formamido-4-imidazolecarboxamide (R01127, EC 3.5.4.10). Catalysed by phosphoribosylaminoimidazolecarboxamide formyltransferase / IMP cyclohydrolase: Bamb_0584.

Pentose phosphate pathway (Pentose phosphate cycle) (module M00004, complete in this genome)
1) beta-D-Glucose 6-phosphate <=> D-Glucono-1,5-lactone 6-phosphate. beta-D-Glucose 6-phosphate + NADP+ <=> D-Glucono-1,5-lactone 6-phosphate + NADPH + H+ (R02736, EC 1.1.1.363, 1.1.1.49). Catalysed by glucose-6-phosphate 1-dehydrogenase: Bamb_0827, Bamb_4748. Alternatively: beta-D-Glucose 6-phosphate + NAD+ <=> D-Glucono-1,5-lactone 6-phosphate + NADH + H+ (R10907, EC 1.1.1.363). Catalysed by glucose-6-phosphate 1-dehydrogenase: Bamb_0827, Bamb_4748.
2) D-Glucono-1,5-lactone 6-phosphate <=> 6-Phospho-D-gluconate. D-Glucono-1,5-lactone 6-phosphate + H2O <=> 6-Phospho-D-gluconate (R02035, EC 3.1.1.31). Catalysed by 6-phosphogluconolactonase: Bamb_0826; 6-phosphogluconolactonase: Bamb_2221, Bamb_2361, Bamb_6126.
3) 6-Phospho-D-gluconate <=> D-Ribulose 5-phosphate. 6-Phospho-D-gluconate + NADP+ <=> D-Ribulose 5-phosphate + CO2 + NADPH + H+ (R01528, EC 1.1.1.44). Catalysed by 6-phosphogluconate dehydrogenase: Bamb_3285. Alternatively: 6-Phospho-D-gluconate + NAD+ <=> D-Ribulose 5-phosphate + CO2 + NADH + H+ (R10221, EC 1.1.1.343). Catalysed by 6-phosphogluconate dehydrogenase: Bamb_3285.
4) D-Ribulose 5-phosphate <=> D-Xylulose 5-phosphate (R01529, EC 5.1.3.1). Catalysed by ribulose-phosphate 3-epimerase: Bamb_0441.
